One subsystem of Chlamydomonas_reinhardtii_SEED_model (FarukEfe/McMasterU-iGEM-2025-Modelling), a genome-scale metabolic model of Chlamydomonas reinhardtii: 14 reactions and 9 genes.
The model file names no subsystems; reactions are grouped by the subsystem or pathway that their identifiers have in BiGG, VMH, KEGG or MetaCyc, so a group may be only a fragment of its pathway.

reaction | equation | compartment | EC | gene rule | PMID
5,6,7,8-Tetrahydrofolate:NADP+ oxidoreductase | NADP + Tetrahydrofolate ⇌ NADPH + H+ + Dihydrofolate | cytosol_0 | 1.5.1.3 | Cre17.g715900.t1.2 | -
5,6,7,8-Tetrahydrofolate:NADP+ oxidoreductase | NADP + Tetrahydrofolate ⇌ NADPH + H+ + Dihydrofolate | mitochondria_0 | 1.5.1.3 | Cre17.g715900.t1.2 | -
Formate:tetrahydrofolate ligase (ADP-forming) | ATP + Formate + Tetrahydrofolate ⇌ ADP + Phosphate + 10-Formyltetrahydrofolate | cytosol_0 | 6.3.4.3 | Cre13.g566000.t1.2 | -
5,10-Methenyltetrahydrofolate 5-hydrolase(decyclizing) | H2O + 5-10-Methenyltetrahydrofolate ⇌ H+ + 10-Formyltetrahydrofolate | cytosol_0 | 3.5.4.9 | Cre03.g182450.t1.2 or Cre17.g698450.t1.2 | -
5,10-methylenetetrahydrofolate:NADP+ oxidoreductase | NADP + 5-10-Methylenetetrahydrofolate ⇌ NADPH + 5-10-Methenyltetrahydrofolate | stroma_0 | 1.5.1.5 | Cre03.g182450.t1.2 or Cre17.g698450.t1.2 | -
5,10-Methenyltetrahydrofolate 5-hydrolase(decyclizing) | H2O + 5-10-Methenyltetrahydrofolate ⇌ H+ + 10-Formyltetrahydrofolate | stroma_0 | 3.5.4.9 | Cre03.g182450.t1.2 or Cre17.g698450.t1.2 | -
S Aminomethyldihydrolipoylprotein 6S tetrahydrofolate aminomethyltransferase ammonia forming d0 | H2O + 5-10-Methenyltetrahydrofolate ⇌ H+ + 5-Formyltetrahydrofolate | stroma_0 | 2.1.2.10 | Cre09.g411900.t1.1 or Cre06.g293950.t1.2 or Cre16.g664550.t1.2 | -
5,10-methylenetetrahydrofolate:NADP+ oxidoreductase | NADP + 5-10-Methylenetetrahydrofolate ⇌ NADPH + 5-10-Methenyltetrahydrofolate | mitochondria_0 | 1.5.1.5 | Cre03.g182450.t1.2 or Cre17.g698450.t1.2 | -
5,10-Methenyltetrahydrofolate 5-hydrolase(decyclizing) | H2O + 5-10-Methenyltetrahydrofolate ⇌ H+ + 10-Formyltetrahydrofolate | mitochondria_0 | 3.5.4.9 | Cre03.g182450.t1.2 or Cre17.g698450.t1.2 | -
S Aminomethyldihydrolipoylprotein 6S tetrahydrofolate aminomethyltransferase ammonia forming m0 | H2O + 5-10-Methenyltetrahydrofolate ⇌ H+ + 5-Formyltetrahydrofolate | mitochondria_0 | 2.1.2.10 | Cre09.g411900.t1.1 or Cre06.g293950.t1.2 or Cre16.g664550.t1.2 | -
5-Formyltetrahydrofolate cyclo-ligase (ADP-forming) | ATP + 5-Formyltetrahydrofolate → ADP + Phosphate + 5-10-Methenyltetrahydrofolate | mitochondria_0 | 6.3.3.2 | Cre09.g403293.t1.1 | -
5-methyltetrahydrofolate:NAD+ oxidoreductase | NAD + 5-Methyltetrahydrofolate ⇌ NADH + H+ + 5-10-Methylenetetrahydrofolate | cytosol_0 | 1.5.1.20 | Cre10.g433600.t1.2 | -
5,10-methylenetetrahydrofolate:NADP+ oxidoreductase | NADP + 5-10-Methylenetetrahydrofolate ⇌ NADPH + 5-10-Methenyltetrahydrofolate | cytosol_0 | 1.5.1.5 | Cre03.g182450.t1.2 or Cre17.g698450.t1.2 | -
S Aminomethyldihydrolipoylprotein 6S tetrahydrofolate aminomethyltransferase ammonia forming | H2O + 5-10-Methenyltetrahydrofolate ⇌ H+ + 5-Formyltetrahydrofolate | cytosol_0 | 2.1.2.10 | Cre09.g411900.t1.1 or Cre06.g293950.t1.2 or Cre16.g664550.t1.2 | -

Subsystem: One carbon pool by folate